modelSCE_EST (edkerk/pcSecYeastSpecies): Transport (part 21 of 50)
Organism: Saccharomyces cerevisiae S288C
9745 reactions and 290 genes.
The model file names no subsystems; reactions are grouped by the subsystem or pathway that their identifiers have in BiGG, VMH, KEGG or MetaCyc, so a group may be only a fragment of its pathway.

reaction | equation | compartment | EC | gene rule | PMID
YDR353W_transportFromGolgiToOthercompartment: YDR353W DSB mature transportFromGolgiToOthercompartment | YDR353W_DSB_mature [Golgi] => YDR353W_folding [cytoplasm] | several | - | - | -
r_1038_1_complex_formation | 2 YGR209C_folding [Golgi membrane] + 2 YDR353W_folding [cytoplasm] => r_1038_1_complex [cytoplasm] | several | - | - | -
r_1038_2_complex_formation | YLR043C_folding [Golgi membrane] + 2 YDR353W_folding [cytoplasm] => r_1038_2_complex [cytoplasm] | several | - | - | -
YDR354W_importing_n: Importing YDR354W into n | YDR354W_peptide [cytoplasm] => YDR354W_peptide [nucleus] | several | - | - | -
YDR354W_subunit_export_n: export YDR354W subunit from n | YDR354W_subunit [nucleus] => YDR354W_subunit [cytoplasm] | several | - | - | -
YDR367W_co_translation_TC_sec_SPC_complex: YDR367W Signal peptidase | H2O [cytoplasm] + YDR367W_translocate_3 [cytoplasm] => YDR367W [endoplasmic reticulum] + YDR367W_sp [endoplasmic reticulum] | several | - | - | -
YDR367W_export_sp_to_c: YDR367W_export sp to cytosol | YDR367W_sp [endoplasmic reticulum] => YDR367W_sp [cytoplasm] | several | - | - | -
YDR367W_ERADL_sec_Sbh1p_Sss1p_Ssh1p_Cdc48p_Ubx2p_Ufd1p_Npl4p_complex: YDR367W_Survaliancecplx formation of misfoled protein_Yos9p_Hrd1p_Hrd3p | 8 Ubiquitin_for_Transfer [cytoplasm] + YDR367W_misf_G5 [endoplasmic reticulum] => 8 Ubiquitin [cytoplasm] + YDR367W_misf_G6 [cytoplasm] | several | - | - | -
YDR367W_COPII_ERGL_sec_Sec13p_Sec31p_Sec16p_Sed4p_Sec5p_Sec17p_complex: YDR367W_COPII_common_ERGLA_Sec12p_Sar1p_Sec23p_Sec24p_Erv29p COPII formation | YDR367W_COP_coated [endoplasmic reticulum] => YDR367W_COP_coated [cytoplasm] | several | - | - | -
YDR367W_COPII_ERGL_sec_Ypt1p_Uso1p_bug1p_Bet3p_Bet5p_Trs20p_Trs23p_Trs31p_Trs33p_complex: YDR367W_COPII_common_ERGLA_Ypt1p_Uso1p_bug1p_Bet3p_Bet5p_Trs20p_Trs23p_Trs31p_Trs33p COPII fusion | H2O [cytoplasm] + GTP [cytoplasm] + YDR367W_COP_coated [cytoplasm] => H+ [cytoplasm] + phosphate [cytoplasm] + GDP [cytoplasm] + YDR367W [Golgi] | several | - | - | -
YDR367W_transportFromGolgiToOthercompartment: YDR367W mature transportFromGolgiToOthercompartment | YDR367W_mature [Golgi] => YDR367W_folding [Golgi membrane] | several | - | - | -
r_3428_complex_formation | YDR367W_folding [Golgi membrane] + YKL004W_folding [Golgi] => r_3428_complex [cytoplasm] | several | - | - | -
r_3429_complex_formation | YDR367W_folding [Golgi membrane] + YKL004W_folding [Golgi] => r_3429_complex [cytoplasm] | several | - | - | -
r_3430_complex_formation | YDR367W_folding [Golgi membrane] + YKL004W_folding [Golgi] => r_3430_complex [cytoplasm] | several | - | - | -
r_3431_complex_formation | YDR367W_folding [Golgi membrane] + YKL004W_folding [Golgi] => r_3431_complex [cytoplasm] | several | - | - | -
r_3432_complex_formation | YDR367W_folding [Golgi membrane] + YKL004W_folding [Golgi] => r_3432_complex [cytoplasm] | several | - | - | -
r_3433_complex_formation | YDR367W_folding [Golgi membrane] + YKL004W_folding [Golgi] => r_3433_complex [cytoplasm] | several | - | - | -
r_3434_complex_formation | YDR367W_folding [Golgi membrane] + YKL004W_folding [Golgi] => r_3434_complex [cytoplasm] | several | - | - | -
r_3435_complex_formation | YDR367W_folding [Golgi membrane] + YKL004W_folding [Golgi] => r_3435_complex [cytoplasm] | several | - | - | -
r_3436_complex_formation | YDR367W_folding [Golgi membrane] + YKL004W_folding [Golgi] => r_3436_complex [cytoplasm] | several | - | - | -
r_3437_complex_formation | YDR367W_folding [Golgi membrane] + YKL004W_folding [Golgi] => r_3437_complex [cytoplasm] | several | - | - | -
r_3438_complex_formation | YDR367W_folding [Golgi membrane] + YKL004W_folding [Golgi] => r_3438_complex [cytoplasm] | several | - | - | -
r_3439_complex_formation | YDR367W_folding [Golgi membrane] + YKL004W_folding [Golgi] => r_3439_complex [cytoplasm] | several | - | - | -
r_3440_complex_formation | YDR367W_folding [Golgi membrane] + YKL004W_folding [Golgi] => r_3440_complex [cytoplasm] | several | - | - | -
r_3441_complex_formation | YDR367W_folding [Golgi membrane] + YKL004W_folding [Golgi] => r_3441_complex [cytoplasm] | several | - | - | -
r_3442_complex_formation | YDR367W_folding [Golgi membrane] + YKL004W_folding [Golgi] => r_3442_complex [cytoplasm] | several | - | - | -
r_3443_complex_formation | YDR367W_folding [Golgi membrane] + YKL004W_folding [Golgi] => r_3443_complex [cytoplasm] | several | - | - | -
r_3444_complex_formation | YDR367W_folding [Golgi membrane] + YKL004W_folding [Golgi] => r_3444_complex [cytoplasm] | several | - | - | -
r_3445_complex_formation | YDR367W_folding [Golgi membrane] + YKL004W_folding [Golgi] => r_3445_complex [cytoplasm] | several | - | - | -
r_3446_complex_formation | YDR367W_folding [Golgi membrane] + YKL004W_folding [Golgi] => r_3446_complex [cytoplasm] | several | - | - | -
r_3447_complex_formation | YDR367W_folding [Golgi membrane] + YKL004W_folding [Golgi] => r_3447_complex [cytoplasm] | several | - | - | -
r_3448_complex_formation | YDR367W_folding [Golgi membrane] + YKL004W_folding [Golgi] => r_3448_complex [cytoplasm] | several | - | - | -
r_3449_complex_formation | YDR367W_folding [Golgi membrane] + YKL004W_folding [Golgi] => r_3449_complex [cytoplasm] | several | - | - | -
r_3450_complex_formation | YDR367W_folding [Golgi membrane] + YKL004W_folding [Golgi] => r_3450_complex [cytoplasm] | several | - | - | -
r_3451_complex_formation | YDR367W_folding [Golgi membrane] + YKL004W_folding [Golgi] => r_3451_complex [cytoplasm] | several | - | - | -
r_3452_complex_formation | YDR367W_folding [Golgi membrane] + YKL004W_folding [Golgi] => r_3452_complex [cytoplasm] | several | - | - | -
r_3453_complex_formation | YDR367W_folding [Golgi membrane] + YKL004W_folding [Golgi] => r_3453_complex [cytoplasm] | several | - | - | -
r_3454_complex_formation | YDR367W_folding [Golgi membrane] + YKL004W_folding [Golgi] => r_3454_complex [cytoplasm] | several | - | - | -
r_3455_complex_formation | YDR367W_folding [Golgi membrane] + YKL004W_folding [Golgi] => r_3455_complex [cytoplasm] | several | - | - | -
r_3456_complex_formation | YDR367W_folding [Golgi membrane] + YKL004W_folding [Golgi] => r_3456_complex [cytoplasm] | several | - | - | -
r_3457_complex_formation | YDR367W_folding [Golgi membrane] + YKL004W_folding [Golgi] => r_3457_complex [cytoplasm] | several | - | - | -
r_3458_complex_formation | YDR367W_folding [Golgi membrane] + YKL004W_folding [Golgi] => r_3458_complex [cytoplasm] | several | - | - | -
r_3459_complex_formation | YDR367W_folding [Golgi membrane] + YKL004W_folding [Golgi] => r_3459_complex [cytoplasm] | several | - | - | -
r_3460_complex_formation | YDR367W_folding [Golgi membrane] + YKL004W_folding [Golgi] => r_3460_complex [cytoplasm] | several | - | - | -
r_3461_complex_formation | YDR367W_folding [Golgi membrane] + YKL004W_folding [Golgi] => r_3461_complex [cytoplasm] | several | - | - | -
r_3462_complex_formation | YDR367W_folding [Golgi membrane] + YKL004W_folding [Golgi] => r_3462_complex [cytoplasm] | several | - | - | -
r_3463_complex_formation | YDR367W_folding [Golgi membrane] + YKL004W_folding [Golgi] => r_3463_complex [cytoplasm] | several | - | - | -
r_3464_complex_formation | YDR367W_folding [Golgi membrane] + YKL004W_folding [Golgi] => r_3464_complex [cytoplasm] | several | - | - | -
r_3465_complex_formation | YDR367W_folding [Golgi membrane] + YKL004W_folding [Golgi] => r_3465_complex [cytoplasm] | several | - | - | -
r_3466_complex_formation | YDR367W_folding [Golgi membrane] + YKL004W_folding [Golgi] => r_3466_complex [cytoplasm] | several | - | - | -
r_3467_complex_formation | YDR367W_folding [Golgi membrane] + YKL004W_folding [Golgi] => r_3467_complex [cytoplasm] | several | - | - | -
r_3468_complex_formation | YDR367W_folding [Golgi membrane] + YKL004W_folding [Golgi] => r_3468_complex [cytoplasm] | several | - | - | -
r_3469_complex_formation | YDR367W_folding [Golgi membrane] + YKL004W_folding [Golgi] => r_3469_complex [cytoplasm] | several | - | - | -
r_3470_complex_formation | YDR367W_folding [Golgi membrane] + YKL004W_folding [Golgi] => r_3470_complex [cytoplasm] | several | - | - | -
r_3471_complex_formation | YDR367W_folding [Golgi membrane] + YKL004W_folding [Golgi] => r_3471_complex [cytoplasm] | several | - | - | -
r_3472_complex_formation | YDR367W_folding [Golgi membrane] + YKL004W_folding [Golgi] => r_3472_complex [cytoplasm] | several | - | - | -
r_3473_complex_formation | YDR367W_folding [Golgi membrane] + YKL004W_folding [Golgi] => r_3473_complex [cytoplasm] | several | - | - | -
r_3474_complex_formation | YDR367W_folding [Golgi membrane] + YKL004W_folding [Golgi] => r_3474_complex [cytoplasm] | several | - | - | -
r_3475_complex_formation | YDR367W_folding [Golgi membrane] + YKL004W_folding [Golgi] => r_3475_complex [cytoplasm] | several | - | - | -
r_3476_complex_formation | YDR367W_folding [Golgi membrane] + YKL004W_folding [Golgi] => r_3476_complex [cytoplasm] | several | - | - | -
r_3477_complex_formation | YDR367W_folding [Golgi membrane] + YKL004W_folding [Golgi] => r_3477_complex [cytoplasm] | several | - | - | -
YDR371W_co_translation_TC_sec_SPC_complex: YDR371W Signal peptidase | H2O [cytoplasm] + YDR371W_translocate_3 [cytoplasm] => YDR371W [endoplasmic reticulum] + YDR371W_sp [endoplasmic reticulum] | several | - | - | -
YDR371W_export_sp_to_c: YDR371W_export sp to cytosol | YDR371W_sp [endoplasmic reticulum] => YDR371W_sp [cytoplasm] | several | - | - | -
YDR371W_ERADL_sec_Sbh1p_Sss1p_Ssh1p_Cdc48p_Ubx2p_Ufd1p_Npl4p_complex: YDR371W_M9_Survaliancecplx formation of misfoled protein_Yos9p_Hrd1p_Hrd3p | 8 Ubiquitin_for_Transfer [cytoplasm] + YDR371W_M9_misf_G5 [endoplasmic reticulum] => 8 Ubiquitin [cytoplasm] + YDR371W_M9_misf_G6 [cytoplasm] | several | - | - | -
YDR371W_ERAD7A_sec_Dsk2p_Rad23p_Png1p_Uba1p_complex: YDR371W M9 ERAD sec Dsk2p Rad23p Png1p Uba1p complex | YDR371W_M9_misf_G6 [cytoplasm] => 8 N-acetyl-alpha-D-glucosamine 1-phosphate [cytoplasm] + 28 D-mannose [endoplasmic reticulum] + YDR371W_misfolding [cytoplasm] | several | - | - | -
YDR371W_COPII_ERGL_sec_Sec13p_Sec31p_Sec16p_Sed4p_Sec5p_Sec17p_complex: YDR371W_M8_COPII_common_ERGLA_Sec12p_Sar1p_Sec23p_Sec24p_Erv29p COPII formation | YDR371W_M8_COP_coated [endoplasmic reticulum] => YDR371W_M8_COP_coated [cytoplasm] | several | - | - | -
YDR371W_COPII_ERGL_sec_Ypt1p_Uso1p_bug1p_Bet3p_Bet5p_Trs20p_Trs23p_Trs31p_Trs33p_complex: YDR371W_M8_COPII_common_ERGLA_Ypt1p_Uso1p_bug1p_Bet3p_Bet5p_Trs20p_Trs23p_Trs31p_Trs33p COPII fusion | H2O [cytoplasm] + GTP [cytoplasm] + YDR371W_M8_COP_coated [cytoplasm] => H+ [cytoplasm] + phosphate [cytoplasm] + GDP [cytoplasm] + YDR371W_M8 [Golgi] | several | - | - | -
YDR371W_HDSVI_sec_Arf1p_Pep12p_Swa2p_Chc1p_Clc1p_Apl4p_Apl2p_Apm1p_Aps1p_complex: YDR371W M8 GNG G4 mature HDSVI Arf1p Pep12p Swa2p Chc1p Clc1p Apl4p Apl2p Apm1p Aps1p | H2O [cytoplasm] + GTP [cytoplasm] + YDR371W_M8_GNG_G4_mature [Golgi] => H+ [cytoplasm] + phosphate [cytoplasm] + GDP [cytoplasm] + YDR371W_M8_GNG_G4_mature [cell envelope] | several | - | - | -
YDR371W_HDSVII_sec_Vps1p_Chc1p_Clc1p_complex: YDR371W M8 GNG G4 mature HDSVII Vps1p Chc1p Clc1p | H2O [cytoplasm] + GTP [cytoplasm] + YDR371W_M8_GNG_G4_mature [cell envelope] => H+ [cytoplasm] + phosphate [cytoplasm] + GDP [cytoplasm] + YDR371W_folding [extracellular] | several | - | - | -
r_4331_1_fwd_complex_formation | YDR371W_folding [extracellular] => r_4331_1_fwd_complex [cytoplasm] | several | - | - | -
r_4331_1_rvs_complex_formation | YDR371W_folding [extracellular] => r_4331_1_rvs_complex [cytoplasm] | several | - | - | -
YDR373W_Post_translation_PSTA_sec_BIP_NEFS_complex | 5 H2O [cytoplasm] + 5 ATP [cytoplasm] + YDR373W_translocate_3 [cytoplasm] => 5 H+ [cytoplasm] + 5 phosphate [cytoplasm] + 5 ADP [cytoplasm] + YDR373W [endoplasmic reticulum] | several | - | - | -
YDR373W_ERADL_sec_Sbh1p_Sss1p_Ssh1p_Cdc48p_Ubx2p_Ufd1p_Npl4p_complex: YDR373W_Survaliancecplx formation of misfoled protein_Yos9p_Hrd1p_Hrd3p | 8 Ubiquitin_for_Transfer [cytoplasm] + YDR373W_misf_G5 [endoplasmic reticulum] => 8 Ubiquitin [cytoplasm] + YDR373W_misf_G6 [cytoplasm] | several | - | - | -
YDR373W_COPII_ERGL_sec_Sec13p_Sec31p_Sec16p_Sed4p_Sec5p_Sec17p_complex: YDR373W_COPII_common_ERGLA_Sec12p_Sar1p_Sec23p_Sec24p_Erv29p COPII formation | YDR373W_COP_coated [endoplasmic reticulum] => YDR373W_COP_coated [cytoplasm] | several | - | - | -
YDR373W_COPII_ERGL_sec_Ypt1p_Uso1p_bug1p_Bet3p_Bet5p_Trs20p_Trs23p_Trs31p_Trs33p_complex: YDR373W_COPII_common_ERGLA_Ypt1p_Uso1p_bug1p_Bet3p_Bet5p_Trs20p_Trs23p_Trs31p_Trs33p COPII fusion | H2O [cytoplasm] + GTP [cytoplasm] + YDR373W_COP_coated [cytoplasm] => H+ [cytoplasm] + phosphate [cytoplasm] + GDP [cytoplasm] + YDR373W [Golgi] | several | - | - | -
YDR373W_LDSV_sec_Arf1p_Sec3p_Sec5p_Sec6p_Sec8p_Sec10p_Sec15p_Exo70p_Exo84p_Sec4p_Chc1p_Clc1p_complex: YDR373W mature LDSV Arf1p Sec3p Sec5p Sec6p Sec8p Sec10p Sec15p Exo70p Exo84p Sec4p Chc1p Clc1p | H2O [cytoplasm] + GTP [cytoplasm] + YDR373W_mature [Golgi] => H+ [cytoplasm] + phosphate [cytoplasm] + GDP [cytoplasm] + YDR373W_folding [cell envelope] | several | - | - | -
r_2836_complex_formation | YDR373W_folding [cell envelope] + YNL267W_folding [nucleus] => r_2836_complex [cytoplasm] | several | - | - | -
r_2837_complex_formation | YDR373W_folding [cell envelope] + YNL267W_folding [nucleus] => r_2837_complex [cytoplasm] | several | - | - | -
r_2838_complex_formation | YDR373W_folding [cell envelope] + YNL267W_folding [nucleus] => r_2838_complex [cytoplasm] | several | - | - | -
r_2839_complex_formation | YDR373W_folding [cell envelope] + YNL267W_folding [nucleus] => r_2839_complex [cytoplasm] | several | - | - | -
r_2840_complex_formation | YDR373W_folding [cell envelope] + YNL267W_folding [nucleus] => r_2840_complex [cytoplasm] | several | - | - | -
r_2841_complex_formation | YDR373W_folding [cell envelope] + YNL267W_folding [nucleus] => r_2841_complex [cytoplasm] | several | - | - | -
r_2842_complex_formation | YDR373W_folding [cell envelope] + YNL267W_folding [nucleus] => r_2842_complex [cytoplasm] | several | - | - | -
r_2843_complex_formation | YDR373W_folding [cell envelope] + YNL267W_folding [nucleus] => r_2843_complex [cytoplasm] | several | - | - | -
YDR376W_importing_m: Importing YDR376W into m | YDR376W_peptide [cytoplasm] => YDR376W_peptide [mitochondrion] | several | - | - | -
YDR376W_subunit_export_m: export YDR376W subunit from m | YDR376W_subunit [mitochondrion] => YDR376W_subunit [cytoplasm] | several | - | - | -
YDR377W_importing_m: Importing YDR377W into m | YDR377W_peptide [cytoplasm] => YDR377W_peptide [mitochondrion] | several | - | - | -
YDR377W_subunit_export_m: export YDR377W subunit from m | YDR377W_subunit [mitochondrion] => YDR377W_subunit [cytoplasm] | several | - | - | -
YDR384C_Post_translation_PSTA_sec_BIP_NEFS_complex | 7 H2O [cytoplasm] + 7 ATP [cytoplasm] + YDR384C_translocate_3 [cytoplasm] => 7 H+ [cytoplasm] + 7 phosphate [cytoplasm] + 7 ADP [cytoplasm] + YDR384C [endoplasmic reticulum] | several | - | - | -
YDR384C_ERADL_sec_Sbh1p_Sss1p_Ssh1p_Cdc48p_Ubx2p_Ufd1p_Npl4p_complex: YDR384C_Survaliancecplx formation of misfoled protein_Yos9p_Hrd1p_Hrd3p | 8 Ubiquitin_for_Transfer [cytoplasm] + YDR384C_misf_G5 [endoplasmic reticulum] => 8 Ubiquitin [cytoplasm] + YDR384C_misf_G6 [cytoplasm] | several | - | - | -
YDR384C_COPII_ERGL_sec_Sec13p_Sec31p_Sec16p_Sed4p_Sec5p_Sec17p_complex: YDR384C_COPII_common_ERGLA_Sec12p_Sar1p_Sec23p_Sec24p_Erv29p COPII formation | YDR384C_COP_coated [endoplasmic reticulum] => YDR384C_COP_coated [cytoplasm] | several | - | - | -
YDR384C_COPII_ERGL_sec_Ypt1p_Uso1p_bug1p_Bet3p_Bet5p_Trs20p_Trs23p_Trs31p_Trs33p_complex: YDR384C_COPII_common_ERGLA_Ypt1p_Uso1p_bug1p_Bet3p_Bet5p_Trs20p_Trs23p_Trs31p_Trs33p COPII fusion | H2O [cytoplasm] + GTP [cytoplasm] + YDR384C_COP_coated [cytoplasm] => H+ [cytoplasm] + phosphate [cytoplasm] + GDP [cytoplasm] + YDR384C [Golgi] | several | - | - | -
YDR384C_LDSV_sec_Arf1p_Sec3p_Sec5p_Sec6p_Sec8p_Sec10p_Sec15p_Exo70p_Exo84p_Sec4p_Chc1p_Clc1p_complex: YDR384C mature LDSV Arf1p Sec3p Sec5p Sec6p Sec8p Sec10p Sec15p Exo70p Exo84p Sec4p Chc1p Clc1p | H2O [cytoplasm] + GTP [cytoplasm] + YDR384C_mature [Golgi] => H+ [cytoplasm] + phosphate [cytoplasm] + GDP [cytoplasm] + YDR384C_folding [cell envelope] | several | - | - | -
r_1115_1_fwd_complex_formation | YDR384C_folding [cell envelope] => r_1115_1_fwd_complex [cytoplasm] | several | - | - | -
r_1115_1_rvs_complex_formation | YDR384C_folding [cell envelope] => r_1115_1_rvs_complex [cytoplasm] | several | - | - | -
YDR387C_Post_translation_PSTA_sec_BIP_NEFS_complex | 14 H2O [cytoplasm] + 14 ATP [cytoplasm] + YDR387C_translocate_3 [cytoplasm] => 14 H+ [cytoplasm] + 14 phosphate [cytoplasm] + 14 ADP [cytoplasm] + YDR387C [endoplasmic reticulum] | several | - | - | -
YDR387C_ERADL_sec_Sbh1p_Sss1p_Ssh1p_Cdc48p_Ubx2p_Ufd1p_Npl4p_complex: YDR387C_Survaliancecplx formation of misfoled protein_Yos9p_Hrd1p_Hrd3p | 8 Ubiquitin_for_Transfer [cytoplasm] + YDR387C_misf_G5 [endoplasmic reticulum] => 8 Ubiquitin [cytoplasm] + YDR387C_misf_G6 [cytoplasm] | several | - | - | -
YDR387C_COPII_ERGL_sec_Sec13p_Sec31p_Sec16p_Sed4p_Sec5p_Sec17p_complex: YDR387C_COPII_common_ERGLA_Sec12p_Sar1p_Sec23p_Sec24p_Erv29p COPII formation | YDR387C_COP_coated [endoplasmic reticulum] => YDR387C_COP_coated [cytoplasm] | several | - | - | -
YDR387C_COPII_ERGL_sec_Ypt1p_Uso1p_bug1p_Bet3p_Bet5p_Trs20p_Trs23p_Trs31p_Trs33p_complex: YDR387C_COPII_common_ERGLA_Ypt1p_Uso1p_bug1p_Bet3p_Bet5p_Trs20p_Trs23p_Trs31p_Trs33p COPII fusion | H2O [cytoplasm] + GTP [cytoplasm] + YDR387C_COP_coated [cytoplasm] => H+ [cytoplasm] + phosphate [cytoplasm] + GDP [cytoplasm] + YDR387C [Golgi] | several | - | - | -
YDR387C_LDSV_sec_Arf1p_Sec3p_Sec5p_Sec6p_Sec8p_Sec10p_Sec15p_Exo70p_Exo84p_Sec4p_Chc1p_Clc1p_complex: YDR387C mature LDSV Arf1p Sec3p Sec5p Sec6p Sec8p Sec10p Sec15p Exo70p Exo84p Sec4p Chc1p Clc1p | H2O [cytoplasm] + GTP [cytoplasm] + YDR387C_mature [Golgi] => H+ [cytoplasm] + phosphate [cytoplasm] + GDP [cytoplasm] + YDR387C_folding [cell envelope] | several | - | - | -
r_1166_20_complex_formation | YDR387C_folding [cell envelope] => r_1166_20_complex [cytoplasm] | several | - | - | -
YDR408C_importing_n: Importing YDR408C into n | YDR408C_peptide [cytoplasm] => YDR408C_peptide [nucleus] | several | - | - | -
YDR408C_subunit_export_n: export YDR408C subunit from n | YDR408C_subunit [nucleus] => YDR408C_subunit [cytoplasm] | several | - | - | -
YDR437W_co_translation_TC_sec_SPC_complex: YDR437W Signal peptidase | H2O [cytoplasm] + YDR437W_translocate_3 [cytoplasm] => YDR437W [endoplasmic reticulum] + YDR437W_sp [endoplasmic reticulum] | several | - | - | -
YDR437W_export_sp_to_c: YDR437W_export sp to cytosol | YDR437W_sp [endoplasmic reticulum] => YDR437W_sp [cytoplasm] | several | - | - | -
YDR437W_GPIRII_sec_Bst1p_complex: YDR437W_GPI_removes the acyl chain from the inositol_Bst1p | YDR437W_GPI_G1 [endoplasmic reticulum] => palmitate [endoplasmic reticulum membrane] + YDR437W_GPI_G2 [endoplasmic reticulum] | several | - | - | -
YDR437W_ERADM_sec_Sbh1p_Sss1p_Ssh1p_Cdc48p_Ubx2p_Ufd1p_Npl4p_complex: YDR437W GPI G6 ERADM sec Sbh1p Sss1p Ssh1p Cdc48p Ubx2p Ufd1p Npl4p complex | 8 Ubiquitin_for_Transfer [cytoplasm] + YDR437W_GPI_G6_misf_G5 [endoplasmic reticulum] => 8 Ubiquitin [cytoplasm] + YDR437W_GPI_G6_misf_G6 [cytoplasm] | several | - | - | -
YDR437W_COPII_ERGL_sec_Sec13p_Sec31p_Sec16p_Sed4p_Sec5p_Sec17p_complex: YDR437W_GPI_G6_COPII_GPI_ERGLB_Sec13p_Sec31p_Sec16p_Sed4p_Sec5p_Sec17p COPII formation | YDR437W_GPI_G6_GPI_G1_COP [endoplasmic reticulum] => YDR437W_GPI_G6_GPI_G2_COP [cytoplasm] | several | - | - | -
YDR437W_COPII_ERGL_sec_Ypt1p_Uso1p_bug1p_Bet3p_Bet5p_Trs20p_Trs23p_Trs31p_Trs33p_complex: YDR437W_GPI_G6_COPII_GPI_ERGLB_Ypt1p_Uso1p_bug1p_Bet3p_Bet5p_Trs20p_Trs23p_Trs31p_Trs33p COPII fusion | H2O [cytoplasm] + GTP [cytoplasm] + YDR437W_GPI_G6_GPI_G2_COP [cytoplasm] => H+ [cytoplasm] + phosphate [cytoplasm] + GDP [cytoplasm] + YDR437W_GPI_G6 [Golgi] | several | - | - | -
YDR437W_GLER_COPI_formation_sec_Arf1p_Gea1p_Gea2p_Rer1p_Erd2p_Cop1p_Sec26p_Sec27p_Sec21p_Ret2p_Sec28p_Ret3p_complex: YDR437W GPI G6 mature GLER COPI formation Arf1p Gea1p Gea2p Rer1p Erd2p Cop1p Sec26p Sec27p Sec21p Ret2p Sec28p Ret3p | 2 H2O [cytoplasm] + 2 GTP [cytoplasm] + YDR437W_GPI_G6_mature [Golgi] => 2 H+ [cytoplasm] + 2 phosphate [cytoplasm] + 2 GDP [cytoplasm] + YDR437W_GPI_G6_mature_COPI_G1 [cytoplasm] | several | - | - | -
YDR437W_GLER_COPI_uncoating_and_fission_sec_Rer1p_Ret2p_Cop1p_Sec27p_Sec21p_Bet1p_complex: YDR437W GPI G6 mature GLER COPI uncoating and fission Rer1p Ret2p Cop1p Sec27p Sec21p Bet1p | YDR437W_GPI_G6_mature_COPI_G1 [cytoplasm] => YDR437W_mature [endoplasmic reticulum] | several | - | - | -
YDR437W_GLER3_Final_demand: YDR437W_GPI_G6_mature_GLER3_final demand | YDR437W_mature [endoplasmic reticulum] => YDR437W_folding [endoplasmic reticulum membrane] | several | - | - | -
r_4234_fwd_complex_formation | YDR437W_folding [endoplasmic reticulum membrane] + YGR216C_folding [cytoplasm] + YNL038W_folding [cytoplasm] + YPL076W_folding [cytoplasm] + YPL175W_folding [endoplasmic reticulum membrane] + YPL096C_A_folding [endoplasmic reticulum membrane] => r_4234_fwd_complex [cytoplasm] | several | - | - | -
r_4234_rvs_complex_formation | YDR437W_folding [endoplasmic reticulum membrane] + YGR216C_folding [cytoplasm] + YNL038W_folding [cytoplasm] + YPL076W_folding [cytoplasm] + YPL175W_folding [endoplasmic reticulum membrane] + YPL096C_A_folding [endoplasmic reticulum membrane] => r_4234_rvs_complex [cytoplasm] | several | - | - | -
r_4701_complex_formation | YDR437W_folding [endoplasmic reticulum membrane] + YGR216C_folding [cytoplasm] + YNL038W_folding [cytoplasm] + YPL076W_folding [cytoplasm] + YPL175W_folding [endoplasmic reticulum membrane] + YPL096C_A_folding [endoplasmic reticulum membrane] => r_4701_complex [cytoplasm] | several | - | - | -
YDR440W_importing_n: Importing YDR440W into n | YDR440W_peptide [cytoplasm] => YDR440W_peptide [nucleus] | several | - | - | -
YDR440W_subunit_export_n: export YDR440W subunit from n | YDR440W_subunit [nucleus] => YDR440W_subunit [cytoplasm] | several | - | - | -
YDR452W_co_translation_TC_sec_SPC_complex: YDR452W Signal peptidase | H2O [cytoplasm] + YDR452W_translocate_3 [cytoplasm] => YDR452W [endoplasmic reticulum] + YDR452W_sp [endoplasmic reticulum] | several | - | - | -
YDR452W_export_sp_to_c: YDR452W_export sp to cytosol | YDR452W_sp [endoplasmic reticulum] => YDR452W_sp [cytoplasm] | several | - | - | -
YDR452W_ERADL_sec_Sbh1p_Sss1p_Ssh1p_Cdc48p_Ubx2p_Ufd1p_Npl4p_complex: YDR452W_M9_Survaliancecplx formation of misfoled protein_Yos9p_Hrd1p_Hrd3p | 8 Ubiquitin_for_Transfer [cytoplasm] + YDR452W_M9_misf_G5 [endoplasmic reticulum] => 8 Ubiquitin [cytoplasm] + YDR452W_M9_misf_G6 [cytoplasm] | several | - | - | -
YDR452W_ERAD7A_sec_Dsk2p_Rad23p_Png1p_Uba1p_complex: YDR452W M9 ERAD sec Dsk2p Rad23p Png1p Uba1p complex | YDR452W_M9_misf_G6 [cytoplasm] => 6 N-acetyl-alpha-D-glucosamine 1-phosphate [cytoplasm] + 21 D-mannose [endoplasmic reticulum] + YDR452W_misfolding [cytoplasm] | several | - | - | -
YDR452W_COPII_ERGL_sec_Sec13p_Sec31p_Sec16p_Sed4p_Sec5p_Sec17p_complex: YDR452W_M8_COPII_common_ERGLA_Sec12p_Sar1p_Sec23p_Sec24p_Erv29p COPII formation | YDR452W_M8_COP_coated [endoplasmic reticulum] => YDR452W_M8_COP_coated [cytoplasm] | several | - | - | -
YDR452W_COPII_ERGL_sec_Ypt1p_Uso1p_bug1p_Bet3p_Bet5p_Trs20p_Trs23p_Trs31p_Trs33p_complex: YDR452W_M8_COPII_common_ERGLA_Ypt1p_Uso1p_bug1p_Bet3p_Bet5p_Trs20p_Trs23p_Trs31p_Trs33p COPII fusion | H2O [cytoplasm] + GTP [cytoplasm] + YDR452W_M8_COP_coated [cytoplasm] => H+ [cytoplasm] + phosphate [cytoplasm] + GDP [cytoplasm] + YDR452W_M8 [Golgi] | several | - | - | -
YDR452W_ALPtransport_sec_Apl6p_Aps3p_Apm3p_Apl5p_Vam3p_Clc1p_Chc1p_Arf1p_Swa2p_Vps1p_complex: YDR452W_M8_GNG_G4_mature_Direct vacuol transit pathway_Apl6p_Aps3p_Apm3p_Apl5p_Vam3p_Clc1p_Chc1p_Arf1p_Swa2p_Vps1p | 4 H2O [cytoplasm] + 4 GTP [cytoplasm] + YDR452W_M8_GNG_G4_mature [Golgi] => 4 H+ [cytoplasm] + 4 phosphate [cytoplasm] + 4 GDP [cytoplasm] + YDR452W_folding [vacuolar membrane] | several | - | - | -
r_4333_2_fwd_complex_formation | YDR452W_folding [vacuolar membrane] => r_4333_2_fwd_complex [cytoplasm] | several | - | - | -
r_4333_2_rvs_complex_formation | YDR452W_folding [vacuolar membrane] => r_4333_2_rvs_complex [cytoplasm] | several | - | - | -
r_4335_complex_formation | YDR452W_folding [vacuolar membrane] => r_4335_complex [cytoplasm] | several | - | - | -
r_4403_2_complex_formation | YDR452W_folding [vacuolar membrane] => r_4403_2_complex [cytoplasm] | several | - | - | -
YDR453C_Post_translation_PSTA_sec_BIP_NEFS_complex | 5 H2O [cytoplasm] + 5 ATP [cytoplasm] + YDR453C_translocate_3 [cytoplasm] => 5 H+ [cytoplasm] + 5 phosphate [cytoplasm] + 5 ADP [cytoplasm] + YDR453C [endoplasmic reticulum] | several | - | - | -
YDR453C_ERADL_sec_Sbh1p_Sss1p_Ssh1p_Cdc48p_Ubx2p_Ufd1p_Npl4p_complex: YDR453C_DSB_Survaliancecplx formation of misfoled protein_Yos9p_Hrd1p_Hrd3p | 8 Ubiquitin_for_Transfer [cytoplasm] + YDR453C_DSB_misf_G5 [endoplasmic reticulum] => 8 Ubiquitin [cytoplasm] + YDR453C_DSB_misf_G6 [cytoplasm] | several | - | - | -
YDR453C_COPII_ERGL_sec_Sec13p_Sec31p_Sec16p_Sed4p_Sec5p_Sec17p_complex: YDR453C_DSB_COPII_common_ERGLA_Sec12p_Sar1p_Sec23p_Sec24p_Erv29p COPII formation | YDR453C_DSB_COP_coated [endoplasmic reticulum] => YDR453C_DSB_COP_coated [cytoplasm] | several | - | - | -
YDR453C_COPII_ERGL_sec_Ypt1p_Uso1p_bug1p_Bet3p_Bet5p_Trs20p_Trs23p_Trs31p_Trs33p_complex: YDR453C_DSB_COPII_common_ERGLA_Ypt1p_Uso1p_bug1p_Bet3p_Bet5p_Trs20p_Trs23p_Trs31p_Trs33p COPII fusion | H2O [cytoplasm] + GTP [cytoplasm] + YDR453C_DSB_COP_coated [cytoplasm] => H+ [cytoplasm] + phosphate [cytoplasm] + GDP [cytoplasm] + YDR453C_DSB [Golgi] | several | - | - | -
YDR453C_transportFromGolgiToOthercompartment: YDR453C DSB mature transportFromGolgiToOthercompartment | YDR453C_DSB_mature [Golgi] => YDR453C_folding [cytoplasm] | several | - | - | -
r_0550_1_complex_formation | 10 YDR453C_folding [cytoplasm] + 2 YGR209C_folding [Golgi membrane] => r_0550_1_complex [cytoplasm] | several | - | - | -
r_0550_2_complex_formation | 10 YDR453C_folding [cytoplasm] + YLR043C_folding [Golgi membrane] => r_0550_2_complex [cytoplasm] | several | - | - | -
YDR454C_importing_n: Importing YDR454C into n | YDR454C_peptide [cytoplasm] => YDR454C_peptide [nucleus] | several | - | - | -
YDR454C_subunit_export_n: export YDR454C subunit from n | YDR454C_subunit [nucleus] => YDR454C_subunit [cytoplasm] | several | - | - | -
YDR456W_co_translation_TC_sec_SPC_complex: YDR456W Signal peptidase | H2O [cytoplasm] + YDR456W_translocate_3 [cytoplasm] => YDR456W [endoplasmic reticulum] + YDR456W_sp [endoplasmic reticulum] | several | - | - | -
YDR456W_export_sp_to_c: YDR456W_export sp to cytosol | YDR456W_sp [endoplasmic reticulum] => YDR456W_sp [cytoplasm] | several | - | - | -
YDR456W_ERADM_sec_Sbh1p_Sss1p_Ssh1p_Cdc48p_Ubx2p_Ufd1p_Npl4p_complex: YDR456W M9 ERADM sec Sbh1p Sss1p Ssh1p Cdc48p Ubx2p Ufd1p Npl4p complex | 8 Ubiquitin_for_Transfer [cytoplasm] + YDR456W_M9_misf_G5 [endoplasmic reticulum] => 8 Ubiquitin [cytoplasm] + YDR456W_M9_misf_G6 [cytoplasm] | several | - | - | -
YDR456W_ERAD7A_sec_Dsk2p_Rad23p_Png1p_Uba1p_complex: YDR456W M9 ERAD sec Dsk2p Rad23p Png1p Uba1p complex | YDR456W_M9_misf_G6 [cytoplasm] => 8 N-acetyl-alpha-D-glucosamine 1-phosphate [cytoplasm] + 28 D-mannose [endoplasmic reticulum] + YDR456W_misfolding [cytoplasm] | several | - | - | -
YDR456W_COPII_ERGL_sec_Sec13p_Sec31p_Sec16p_Sed4p_Sec5p_Sec17p_complex: YDR456W_M8_COPII_common_ERGLA_Sec12p_Sar1p_Sec23p_Sec24p_Erv29p COPII formation | YDR456W_M8_COP_coated [endoplasmic reticulum] => YDR456W_M8_COP_coated [cytoplasm] | several | - | - | -
YDR456W_COPII_ERGL_sec_Ypt1p_Uso1p_bug1p_Bet3p_Bet5p_Trs20p_Trs23p_Trs31p_Trs33p_complex: YDR456W_M8_COPII_common_ERGLA_Ypt1p_Uso1p_bug1p_Bet3p_Bet5p_Trs20p_Trs23p_Trs31p_Trs33p COPII fusion | H2O [cytoplasm] + GTP [cytoplasm] + YDR456W_M8_COP_coated [cytoplasm] => H+ [cytoplasm] + phosphate [cytoplasm] + GDP [cytoplasm] + YDR456W_M8 [Golgi] | several | - | - | -
YDR456W_GLER_COPI_formation_sec_Arf1p_Gea1p_Gea2p_Rer1p_Erd2p_Cop1p_Sec26p_Sec27p_Sec21p_Ret2p_Sec28p_Ret3p_complex: YDR456W M8 GNG G4 mature GLER COPI formation Arf1p Gea1p Gea2p Rer1p Erd2p Cop1p Sec26p Sec27p Sec21p Ret2p Sec28p Ret3p | 2 H2O [cytoplasm] + 2 GTP [cytoplasm] + YDR456W_M8_GNG_G4_mature [Golgi] => 2 H+ [cytoplasm] + 2 phosphate [cytoplasm] + 2 GDP [cytoplasm] + YDR456W_M8_GNG_G4_mature_COPI_G1 [cytoplasm] | several | - | - | -
YDR456W_GLER_COPI_uncoating_and_fission_sec_Rer1p_Ret2p_Cop1p_Sec27p_Sec21p_Bet1p_complex: YDR456W M8 GNG G4 mature GLER COPI uncoating and fission Rer1p Ret2p Cop1p Sec27p Sec21p Bet1p | YDR456W_M8_GNG_G4_mature_COPI_G1 [cytoplasm] => YDR456W_mature [endoplasmic reticulum] | several | - | - | -
YDR456W_GLER3_Final_demand: YDR456W_M8_GNG_G4_mature_GLER3_final demand | YDR456W_mature [endoplasmic reticulum] => YDR456W_folding [endoplasmic reticulum membrane] | several | - | - | -
r_1249_1_fwd_complex_formation | YDR456W_folding [endoplasmic reticulum membrane] => r_1249_1_fwd_complex [cytoplasm] | several | - | - | -
r_1249_1_rvs_complex_formation | YDR456W_folding [endoplasmic reticulum membrane] => r_1249_1_rvs_complex [cytoplasm] | several | - | - | -
r_1258_1_fwd_complex_formation | YDR456W_folding [endoplasmic reticulum membrane] => r_1258_1_fwd_complex [cytoplasm] | several | - | - | -
r_1258_1_rvs_complex_formation | YDR456W_folding [endoplasmic reticulum membrane] => r_1258_1_rvs_complex [cytoplasm] | several | - | - | -
YDR481C_Post_translation_PSTA_sec_BIP_NEFS_complex | 14 H2O [cytoplasm] + 14 ATP [cytoplasm] + YDR481C_translocate_3 [cytoplasm] => 14 H+ [cytoplasm] + 14 phosphate [cytoplasm] + 14 ADP [cytoplasm] + YDR481C [endoplasmic reticulum] | several | - | - | -
YDR481C_ERADL_sec_Sbh1p_Sss1p_Ssh1p_Cdc48p_Ubx2p_Ufd1p_Npl4p_complex: YDR481C_M9_Survaliancecplx formation of misfoled protein_Yos9p_Hrd1p_Hrd3p | 8 Ubiquitin_for_Transfer [cytoplasm] + YDR481C_M9_misf_G5 [endoplasmic reticulum] => 8 Ubiquitin [cytoplasm] + YDR481C_M9_misf_G6 [cytoplasm] | several | - | - | -
YDR481C_ERAD7A_sec_Dsk2p_Rad23p_Png1p_Uba1p_complex: YDR481C M9 ERAD sec Dsk2p Rad23p Png1p Uba1p complex | YDR481C_M9_misf_G6 [cytoplasm] => 4 N-acetyl-alpha-D-glucosamine 1-phosphate [cytoplasm] + 14 D-mannose [endoplasmic reticulum] + YDR481C_misfolding [cytoplasm] | several | - | - | -
YDR481C_COPII_ERGL_sec_Sec13p_Sec31p_Sec16p_Sed4p_Sec5p_Sec17p_complex: YDR481C_M8_COPII_common_ERGLA_Sec12p_Sar1p_Sec23p_Sec24p_Erv29p COPII formation | YDR481C_M8_COP_coated [endoplasmic reticulum] => YDR481C_M8_COP_coated [cytoplasm] | several | - | - | -
YDR481C_COPII_ERGL_sec_Ypt1p_Uso1p_bug1p_Bet3p_Bet5p_Trs20p_Trs23p_Trs31p_Trs33p_complex: YDR481C_M8_COPII_common_ERGLA_Ypt1p_Uso1p_bug1p_Bet3p_Bet5p_Trs20p_Trs23p_Trs31p_Trs33p COPII fusion | H2O [cytoplasm] + GTP [cytoplasm] + YDR481C_M8_COP_coated [cytoplasm] => H+ [cytoplasm] + phosphate [cytoplasm] + GDP [cytoplasm] + YDR481C_M8 [Golgi] | several | - | - | -
YDR481C_CPYI_sec_Gga1p_Gga2p_Arf1p_Apl4p_Apl2p_Apm1p_Aps1p_Chc1p_Clc1p_Pep12p_Vps45p_Vps5p_Swa2p_complex: YDR481C M8 GNG G4 mature CPYI Gga1p Gga2p Arf1p Apl4p Apl2p Apm1p Aps1p Chc1p Clc1p Pep12p Vps45p Vps5p Swa2p | 4 H2O [cytoplasm] + 4 GTP [cytoplasm] + YDR481C_M8_GNG_G4_mature [Golgi] => 4 H+ [cytoplasm] + 4 phosphate [cytoplasm] + 4 GDP [cytoplasm] + YDR481C_M8_GNG_G4_mature_CPY_G1 [vacuole] | several | - | - | -
YDR481C_CPYII_sec_Vps4p_Vps27p_Apl6p_Aps3p_Apm3p_Apl5p_Vam3p_complex: YDR481C M8 GNG G4 mature CPYII Vps4p Vps27p Apl6p Aps3p Apm3p Apl5p Vam3p | H2O [cytoplasm] + ATP [cytoplasm] + YDR481C_M8_GNG_G4_mature_CPY_G1 [vacuole] => H+ [cytoplasm] + phosphate [cytoplasm] + ADP [cytoplasm] + YDR481C_folding [vacuole] | several | - | - | -
r_0188_complex_formation | YDR481C_folding [vacuole] => r_0188_complex [cytoplasm] | several | - | - | -
YDR483W_co_translation_TC_sec_SPC_complex: YDR483W Signal peptidase | H2O [cytoplasm] + YDR483W_translocate_3 [cytoplasm] => YDR483W [endoplasmic reticulum] + YDR483W_sp [endoplasmic reticulum] | several | - | - | -
YDR483W_export_sp_to_c: YDR483W_export sp to cytosol | YDR483W_sp [endoplasmic reticulum] => YDR483W_sp [cytoplasm] | several | - | - | -
YDR483W_ERADL_sec_Sbh1p_Sss1p_Ssh1p_Cdc48p_Ubx2p_Ufd1p_Npl4p_complex: YDR483W_M9_Survaliancecplx formation of misfoled protein_Yos9p_Hrd1p_Hrd3p | 8 Ubiquitin_for_Transfer [cytoplasm] + YDR483W_M9_misf_G5 [endoplasmic reticulum] => 8 Ubiquitin [cytoplasm] + YDR483W_M9_misf_G6 [cytoplasm] | several | - | - | -
YDR483W_ERAD7A_sec_Dsk2p_Rad23p_Png1p_Uba1p_complex: YDR483W M9 ERAD sec Dsk2p Rad23p Png1p Uba1p complex | YDR483W_M9_misf_G6 [cytoplasm] => 2 N-acetyl-alpha-D-glucosamine 1-phosphate [cytoplasm] + 7 D-mannose [endoplasmic reticulum] + YDR483W_misfolding [cytoplasm] | several | - | - | -
YDR483W_COPII_ERGL_sec_Sec13p_Sec31p_Sec16p_Sed4p_Sec5p_Sec17p_complex: YDR483W_M8_COPII_common_ERGLA_Sec12p_Sar1p_Sec23p_Sec24p_Erv29p COPII formation | YDR483W_M8_COP_coated [endoplasmic reticulum] => YDR483W_M8_COP_coated [cytoplasm] | several | - | - | -
YDR483W_COPII_ERGL_sec_Ypt1p_Uso1p_bug1p_Bet3p_Bet5p_Trs20p_Trs23p_Trs31p_Trs33p_complex: YDR483W_M8_COPII_common_ERGLA_Ypt1p_Uso1p_bug1p_Bet3p_Bet5p_Trs20p_Trs23p_Trs31p_Trs33p COPII fusion | H2O [cytoplasm] + GTP [cytoplasm] + YDR483W_M8_COP_coated [cytoplasm] => H+ [cytoplasm] + phosphate [cytoplasm] + GDP [cytoplasm] + YDR483W_M8 [Golgi] | several | - | - | -
YDR483W_transportFromGolgiToOthercompartment: YDR483W M8 GNG G4 mature transportFromGolgiToOthercompartment | YDR483W_M8_GNG_G4_mature [Golgi] => YDR483W_folding [Golgi membrane] | several | - | - | -
r_0192_3_complex_formation | 2 YDR483W_folding [Golgi membrane] => r_0192_3_complex [cytoplasm] | several | - | - | -
sec_Kre2p_ktr1p_ktr3p_complex_formation | YBR205W_folding [cytoplasm] + YDR483W_folding [Golgi membrane] + YOR099W_folding [Golgi membrane] => sec_Kre2p_ktr1p_ktr3p_complex [Golgi membrane] | several | - | - | -
YDR487C_importing_m: Importing YDR487C into m | YDR487C_peptide [cytoplasm] => YDR487C_peptide [mitochondrion] | several | - | - | -
YDR487C_subunit_export_m: export YDR487C subunit from m | YDR487C_subunit [mitochondrion] => YDR487C_subunit [cytoplasm] | several | - | - | -
YDR497C_Post_translation_PSTA_sec_BIP_NEFS_complex | 15 H2O [cytoplasm] + 15 ATP [cytoplasm] + YDR497C_translocate_3 [cytoplasm] => 15 H+ [cytoplasm] + 15 phosphate [cytoplasm] + 15 ADP [cytoplasm] + YDR497C [endoplasmic reticulum] | several | - | - | -
YDR497C_ERADL_sec_Sbh1p_Sss1p_Ssh1p_Cdc48p_Ubx2p_Ufd1p_Npl4p_complex: YDR497C_M9_Survaliancecplx formation of misfoled protein_Yos9p_Hrd1p_Hrd3p | 8 Ubiquitin_for_Transfer [cytoplasm] + YDR497C_M9_misf_G5 [endoplasmic reticulum] => 8 Ubiquitin [cytoplasm] + YDR497C_M9_misf_G6 [cytoplasm] | several | - | - | -
YDR497C_ERAD7A_sec_Dsk2p_Rad23p_Png1p_Uba1p_complex: YDR497C M9 ERAD sec Dsk2p Rad23p Png1p Uba1p complex | YDR497C_M9_misf_G6 [cytoplasm] => 2 N-acetyl-alpha-D-glucosamine 1-phosphate [cytoplasm] + 7 D-mannose [endoplasmic reticulum] + YDR497C_misfolding [cytoplasm] | several | - | - | -
YDR497C_COPII_ERGL_sec_Sec13p_Sec31p_Sec16p_Sed4p_Sec5p_Sec17p_complex: YDR497C_M8_COPII_common_ERGLA_Sec12p_Sar1p_Sec23p_Sec24p_Erv29p COPII formation | YDR497C_M8_COP_coated [endoplasmic reticulum] => YDR497C_M8_COP_coated [cytoplasm] | several | - | - | -
YDR497C_COPII_ERGL_sec_Ypt1p_Uso1p_bug1p_Bet3p_Bet5p_Trs20p_Trs23p_Trs31p_Trs33p_complex: YDR497C_M8_COPII_common_ERGLA_Ypt1p_Uso1p_bug1p_Bet3p_Bet5p_Trs20p_Trs23p_Trs31p_Trs33p COPII fusion | H2O [cytoplasm] + GTP [cytoplasm] + YDR497C_M8_COP_coated [cytoplasm] => H+ [cytoplasm] + phosphate [cytoplasm] + GDP [cytoplasm] + YDR497C_M8 [Golgi] | several | - | - | -
YDR497C_LDSV_sec_Arf1p_Sec3p_Sec5p_Sec6p_Sec8p_Sec10p_Sec15p_Exo70p_Exo84p_Sec4p_Chc1p_Clc1p_complex: YDR497C M8 GNG G4 mature LDSV Arf1p Sec3p Sec5p Sec6p Sec8p Sec10p Sec15p Exo70p Exo84p Sec4p Chc1p Clc1p | H2O [cytoplasm] + GTP [cytoplasm] + YDR497C_M8_GNG_G4_mature [Golgi] => H+ [cytoplasm] + phosphate [cytoplasm] + GDP [cytoplasm] + YDR497C_folding [cell envelope] | several | - | - | -
r_1177_1_complex_formation | YDR497C_folding [cell envelope] => r_1177_1_complex [cytoplasm] | several | - | - | -
YDR503C_co_translation_TC_sec_SPC_complex: YDR503C Signal peptidase | H2O [cytoplasm] + YDR503C_translocate_3 [cytoplasm] => YDR503C [endoplasmic reticulum] + YDR503C_sp [endoplasmic reticulum] | several | - | - | -
YDR503C_export_sp_to_c: YDR503C_export sp to cytosol | YDR503C_sp [endoplasmic reticulum] => YDR503C_sp [cytoplasm] | several | - | - | -
YDR503C_ERADL_sec_Sbh1p_Sss1p_Ssh1p_Cdc48p_Ubx2p_Ufd1p_Npl4p_complex: YDR503C_Survaliancecplx formation of misfoled protein_Yos9p_Hrd1p_Hrd3p | 8 Ubiquitin_for_Transfer [cytoplasm] + YDR503C_misf_G5 [endoplasmic reticulum] => 8 Ubiquitin [cytoplasm] + YDR503C_misf_G6 [cytoplasm] | several | - | - | -
YDR503C_COPII_ERGL_sec_Sec13p_Sec31p_Sec16p_Sed4p_Sec5p_Sec17p_complex: YDR503C_COPII_common_ERGLA_Sec12p_Sar1p_Sec23p_Sec24p_Erv29p COPII formation | YDR503C_COP_coated [endoplasmic reticulum] => YDR503C_COP_coated [cytoplasm] | several | - | - | -
YDR503C_COPII_ERGL_sec_Ypt1p_Uso1p_bug1p_Bet3p_Bet5p_Trs20p_Trs23p_Trs31p_Trs33p_complex: YDR503C_COPII_common_ERGLA_Ypt1p_Uso1p_bug1p_Bet3p_Bet5p_Trs20p_Trs23p_Trs31p_Trs33p COPII fusion | H2O [cytoplasm] + GTP [cytoplasm] + YDR503C_COP_coated [cytoplasm] => H+ [cytoplasm] + phosphate [cytoplasm] + GDP [cytoplasm] + YDR503C [Golgi] | several | - | - | -